Recon3D (draeger-lab/ModelPolisher): Taurine and hypotaurine metabolism
Organism: Homo sapiens
8 reactions and 6 genes.

1. Cysteine Oxidase (CYSO), EC 1.13.11.20
   Oxygen + L-Cysteine -> 2 Proton + 3-Sulfino-L-Alanine  (cytosol)
   Genes: CDO1
   Evidence: PMID 14514920

2. 3-Sulfino-L-Alanine Carboxy-Lyase (3SALACBOXL), EC 4.1.1.15
   2 Proton + 3-Sulfino-L-Alanine -> Carbon Dioxide + Hypotaurine  (cytosol)
   Genes: CSAD or GAD1 or GAD2 or GAD1

3. Hypotaurine Oxidase (HYPTROX)
   Oxygen + 2 Hypotaurine -> 2 Taurine  (cytosol)
   Evidence: PMID 15189131
   Note: SAB mechanism follows uncertain information in PMID 15189131

4. Taurine Transport (Sodium Symport) (Cytosol to Peroxisome) (TAURtcx)
   Sodium [cytosol] + Taurine [cytosol] <-> Taurine [peroxisome] + Sodium [peroxisome]
   Genes: SLC6A6
   Evidence: PMID 8010975

5. Hypotaurine:NAD+ Oxidoreductase (r0381), EC 1.8.1.3
   Water + Nicotinamide Adenine Dinucleotide + Hypotaurine <-> Proton + Nicotinamide Adenine Dinucleotide - Reduced + Taurine  (cytosol)
   Evidence: PMID 13979247, 16680556, 7295801

6. Cysteinesulfinic Acid Oxidase (3SALAOX), EC 4.1.1.15
   Oxygen + 2 Proton + 2 3-Sulfino-L-Alanine -> 2 L-Cysteic Acid  (cytosol)
   Note: as described in Bender (Nutritional biochmeistry of the vitamins, 2nd edition)  MM

7. 3-Sulfoalanine Carboxy-Lyase (LCYSTCBOXL), EC 4.1.1.15
   Proton + L-Cysteic Acid -> Carbon Dioxide + Taurine  (cytosol)
   Genes: CSAD or GAD1 or GAD2 or GAD1

8. Cysteamine:Oxygen Oxidoreductase (r0539), EC 1.13.11.19
   Oxygen + Cysteamine -> Proton + Hypotaurine  (cytosol)
   Genes: ADO
   Evidence: PMID 17153586, 17581819, 3657558